(R)- and (S)-3-hydroxybutanoate biosynthesis (engineered) in an organism or community that the file does not name
Subsystem of metaCycRxns (SysBioChalmers/RAVEN), a genome-scale metabolic model of an organism or community that the file does not name. It holds 5 reactions.

1. RXN-14251
   (S)-3-Hydroxybutyryl-CoA + H2O -> CoA + (S)-3-Hydroxybutanoate + H+

2. Acetyl-CoA:acetyl-CoA C-acetyltransferase (ACETYL-COA-ACETYLTRANSFER-RXN), EC 2.3.1.16, 2.3.1.9
   2 Acetyl-CoA <-> Acetoacetyl-CoA + CoA

3. (S)-3-Hydroxybutanoyl-CoA:NADP+ oxidoreductase (RXN-5901), EC 1.1.1.36
   Acetoacetyl-CoA + NADPH + H+ -> 3-Hydroxybutanoyl-CoA + NADP
   Evidence: PMID 10099235

4. RXN-14255
   3-Hydroxybutanoyl-CoA + H2O -> CoA + (R)-3-Hydroxybutanoate + H+

5. (S)-3-Hydroxybutanoyl-CoA:NAD+ oxidoreductase (RXN-11662), EC 1.1.1.35
   NAD + (S)-3-Hydroxybutyryl-CoA <-> Acetoacetyl-CoA + NADH + H+